Citrate cycle (TCA cycle) in an organism or community that the file does not name
Subsystem of 1496.5999.PATRIC.KEGGprot.bhi (csbl/cdifficile_diet_interactions), a genome-scale metabolic model of an organism or community that the file does not name. It holds 5 reactions and 5 genes.
The model file names no subsystems; reactions are grouped by the subsystem or pathway that their identifiers have in BiGG, VMH, KEGG or MetaCyc, so a group may be only a fragment of its pathway.
The model names genes by KEGG entries, such as cdf:CD630_00210. These are probably homologs, not this organism's own genes.

1. Pyruvic Carboxylase, EC 6.4.1.1
   ATP + Pyruvate + H2CO3 → ADP + Phosphate + Oxaloacetate + H+  (cytosol)
   Genes: cdf:CD630_00210

2. Fumarate Hydratase, EC 4.2.1.2
   L-Malate ⇌ H2O + Fumarate  (cytosol)
   Genes: cdf:CD630_10030 or cdf:CD630_10040

3. Complex_II, EC 1.3.5.1
   Succinate + Q ⇌ QH2 + Fumarate  (cytosol)
   Genes: abae:CL176_02520

4. Aconitate Hydratase, EC 4.2.1.3, 4.2.1.4
   Citrate ⇌ H2O + cis-Aconitate  (cytosol)
   Genes: cdf:CD630_08330

5. Aconitate Hydratase, Cytoplasmic, Putative / Citrate Hydro-Lyase/Aconitase, Putative, EC 4.2.1.3
   cis-Aconitate + H2O ⇌ Isocitrate  (cytosol)
   Genes: cdf:CD630_08330

Genes: cdf:CD630_00210, cdf:CD630_10030, cdf:CD630_10040, abae:CL176_02520, cdf:CD630_08330